# Metabolic pathways - Octopus bimaculoides (California two-spot octopus) (part 4 of 10)
KEGG pathway obi01100
Organism: Octopus bimaculoides (California two-spot octopus) (Eukaryotes > Animals > other Protostomes > Mollusks)
Derived from the reference map by orthology, which does not show that the pathway is active here.

[GPI-anchor remodeling (module M00983, complete in this genome)]
1. C22970 <=> C22971. C22970 + H2O <=> C22971 + Hexadecanoic acid (R13398, EC 3.-.-.-). Catalysed by GPI inositol-deacylase: 106877853.
2. C22971 <=> C22963. C22971 + H2O <=> C22963 + Ethanolamine phosphate (R13399, EC 3.1.-.-). Catalysed by ethanolamine phosphate phosphodiesterase: 106880848.
3. C22963 <=> C22964. C22963 + H2O <=> C22964 + Unsaturated fatty acid (R13394, EC 3.1.1.-). Catalysed by post-GPI attachment to proteins factor 3: 106870209.
4. C22964 <=> C22965. C22964 + Stearoyl-CoA <=> C22965 + CoA (R13396, EC 2.3.1.-). Catalysed by post-GPI attachment to proteins factor 2: 106867778, 106877874.

[Serine biosynthesis, glycerate-3P => serine (module M00020, complete in this genome)]
1. 3-Phospho-D-glycerate <=> 3-Phosphonooxypyruvate. 3-Phospho-D-glycerate + NAD+ <=> 3-Phosphonooxypyruvate + NADH + H+ (R01513, EC 1.1.1.95). Catalysed by D-3-phosphoglycerate dehydrogenase / 2-oxoglutarate reductase: 106883983.
2. 3-Phosphonooxypyruvate <=> O-Phospho-L-serine. O-Phospho-L-serine + 2-Oxoglutarate <=> 3-Phosphonooxypyruvate + L-Glutamate (R04173, EC 2.6.1.52). Catalysed by phosphoserine aminotransferase: 106869611.
3. O-Phospho-L-serine <=> L-Serine. O-Phospho-L-serine + H2O <=> L-Serine + Orthophosphate (R00582, EC 3.1.3.3). Catalysed by phosphoserine phosphatase: 106877411.

[C10-C20 isoprenoid biosynthesis, non-plant eukaryotes (module M00367, complete in this genome)]
1. Dimethylallyl diphosphate + Isopentenyl diphosphate <=> Geranyl diphosphate. Dimethylallyl diphosphate + Isopentenyl diphosphate <=> Diphosphate + Geranyl diphosphate (R01658, EC 2.5.1.1). Catalysed by farnesyl diphosphate synthase: 106877226; geranylgeranyl diphosphate synthase, type III: 106872435.
2. Geranyl diphosphate + Isopentenyl diphosphate <=> trans,trans-Farnesyl diphosphate. Geranyl diphosphate + Isopentenyl diphosphate <=> Diphosphate + trans,trans-Farnesyl diphosphate (R02003, EC 2.5.1.10). Catalysed by farnesyl diphosphate synthase: 106877226; geranylgeranyl diphosphate synthase, type III: 106872435.
3. trans,trans-Farnesyl diphosphate + Isopentenyl diphosphate <=> Geranylgeranyl diphosphate. trans,trans-Farnesyl diphosphate + Isopentenyl diphosphate <=> Diphosphate + Geranylgeranyl diphosphate (R02061, EC 2.5.1.29). Catalysed by geranylgeranyl diphosphate synthase, type III: 106872435.

[Inositol phosphate metabolism, Ins(1,3,4)P3 => phytate (module M00132, complete in this genome)]
1. 1D-myo-Inositol 1,3,4-trisphosphate <=> 1D-myo-Inositol 1,3,4,6-tetrakisphosphate. ATP + 1D-myo-Inositol 1,3,4-trisphosphate <=> ADP + 1D-myo-Inositol 1,3,4,6-tetrakisphosphate (R03429, EC 2.7.1.159). Catalysed by inositol-1,3,4-trisphosphate 5/6-kinase / inositol-tetrakisphosphate 1-kinase: 106874910.
2. 1D-myo-Inositol 1,3,4,6-tetrakisphosphate <=> 1D-myo-Inositol 1,3,4,5,6-pentakisphosphate. ATP + 1D-myo-Inositol 1,3,4,6-tetrakisphosphate <=> ADP + 1D-myo-Inositol 1,3,4,5,6-pentakisphosphate (R03478, EC 2.7.1.140). Catalysed by inositol-polyphosphate multikinase: 106870575.
3. 1D-myo-Inositol 1,3,4,5,6-pentakisphosphate <=> Phytic acid. Phytic acid + ADP <=> 1D-myo-Inositol 1,3,4,5,6-pentakisphosphate + ATP (R05202, EC 2.7.1.158). Catalysed by inositol-pentakisphosphate 2-kinase: 106881623.

[Glycosaminoglycan biosynthesis, chondroitin sulfate backbone (module M00058, complete in this genome)]
1. (Gal)2 (GlcA)1 (Xyl)1 (Ser)1 <=> (Gal)2 (GalNAc)1 (GlcA)1 (Xyl)1 (Ser)1. UDP-N-acetyl-D-galactosamine + G00157 <=> UDP + G00158 (R05929, EC 2.4.1.174). Catalysed by chondroitin sulfate N-acetylgalactosaminyltransferase 1/2: 106881725.
2. (Gal)2 (GalNAc)1 (GlcA)1 (Xyl)1 (Ser)1 <=> (Gal)2 (GalNAc)1 (GlcA)2 (Xyl)1 (Ser)1. UDP-D-glucuronate + G00158 <=> UDP + G00159 (R05931, EC 2.4.1.226). Catalysed by chondroitin polymerizing factor: 106869838; chondroitin sulfate synthase: 106873236, 106875590, 106881726, 106883241.
3. (Gal)2 (GalNAc)1 (GlcA)2 (Xyl)1 (Ser)1 <=> (Gal)2 (GalNAc)2 (GlcA)2 (Xyl)1 (Ser)1. UDP-N-acetyl-D-galactosamine + G00159 <=> UDP + G00160 (R05932, EC 2.4.1.175). Catalysed by chondroitin polymerizing factor: 106869838; chondroitin sulfate synthase: 106873236, 106875590, 106881726, 106883241.

[Glycosaminoglycan biosynthesis, heparan sulfate backbone (module M00059, complete in this genome)]
1. (Gal)2 (GlcA)1 (Xyl)1 (Ser)1 <=> (Gal)2 (GlcA)1 (GlcNAc)1 (Xyl)1 (Ser)1. UDP-N-acetyl-D-glucosamine + G00157 <=> UDP + G00162 (R05930, EC 2.4.1.223). Catalysed by alpha-1,4-N-acetylglucosaminyltransferase EXTL3: 106873155, 106874784.
2. (Gal)2 (GlcA)1 (GlcNAc)1 (Xyl)1 (Ser)1 <=> (Gal)2 (GlcA)2 (GlcNAc)1 (Xyl)1 (Ser)1. UDP-D-glucuronate + G00162 <=> UDP + G00163 (R05935, EC 2.4.1.225). Catalysed by glucuronyl/N-acetylglucosaminyl transferase EXT1: 106867259; glucuronyl/N-acetylglucosaminyl transferase EXT2: 106868410.
3. (Gal)2 (GlcA)2 (GlcNAc)1 (Xyl)1 (Ser)1 <=> (Gal)2 (GlcA)2 (GlcNAc)2 (Xyl)1 (Ser)1. UDP-N-acetyl-D-glucosamine + G00163 <=> UDP + G00164 (R05936, EC 2.4.1.224). Catalysed by alpha-1,4-N-acetylglucosaminyltransferase EXTL3: 106873155, 106874784.

[Proline biosynthesis, glutamate => proline (module M00015, complete in this genome)]
1. L-Glutamate <=> L-Glutamyl 5-phosphate. ATP + L-Glutamate <=> ADP + L-Glutamyl 5-phosphate (R00239, EC 2.7.2.11). Catalysed by delta-1-pyrroline-5-carboxylate synthetase: 106872175.
2. L-Glutamyl 5-phosphate <=> L-Glutamate 5-semialdehyde. L-Glutamate 5-semialdehyde + Orthophosphate + NADP+ <=> L-Glutamyl 5-phosphate + NADPH + H+ (R03313, EC 1.2.1.41). Catalysed by delta-1-pyrroline-5-carboxylate synthetase: 106872175.
3. L-Glutamate 5-semialdehyde <=> (S)-1-Pyrroline-5-carboxylate. L-Glutamate 5-semialdehyde <=> (S)-1-Pyrroline-5-carboxylate + H2O (R03314). Non-enzymatic.
4. (S)-1-Pyrroline-5-carboxylate <=> L-Proline. L-Proline + NADP+ <=> (S)-1-Pyrroline-5-carboxylate + NADPH + H+ (R01251, EC 1.5.1.2). Catalysed by pyrroline-5-carboxylate reductase: 106877093.

[Acylglycerol degradation (module M00098, complete in this genome)]
1. Triacylglycerol <=> 1,2-Diacyl-sn-glycerol. Triacylglycerol + H2O <=> 1,2-Diacyl-sn-glycerol + Fatty acid (R02250, EC 3.1.1.3). Catalysed by pancreatic triacylglycerol lipase: 106872413; pancreatic lipase-related protein 1: 106870659, 106878524; gastric triacylglycerol lipase: 106877383.
2. 1,2-Diacyl-sn-glycerol <=> 1-Acylglycerol. 1,2-Diacyl-sn-glycerol + H2O <=> 1-Acylglycerol + Fatty acid (R02687, EC 3.1.1.3). Catalysed by pancreatic triacylglycerol lipase: 106872413; pancreatic lipase-related protein 1: 106870659, 106878524; gastric triacylglycerol lipase: 106877383.
3. 1-Acylglycerol <=> Glycerol. 1-Acylglycerol + H2O <=> Glycerol + Fatty acid (R01351, EC 3.1.1.23). Catalysed by abhydrolase domain-containing protein 16A: 106871946.

[Propanoyl-CoA metabolism, propanoyl-CoA => succinyl-CoA (module M00741, complete in this genome)]
1. Propanoyl-CoA <=> (S)-Methylmalonyl-CoA. ATP + Propanoyl-CoA + HCO3- <=> ADP + Orthophosphate + (S)-Methylmalonyl-CoA (R01859, EC 6.4.1.3). Catalysed by propionyl-CoA carboxylase alpha subunit: 106884216; propionyl-CoA carboxylase beta subunit: 106873570.
2. (S)-Methylmalonyl-CoA <=> (R)-Methylmalonyl-CoA. (R)-Methylmalonyl-CoA <=> (S)-Methylmalonyl-CoA (R02765, EC 5.1.99.1). Catalysed by methylmalonyl-CoA/ethylmalonyl-CoA epimerase: 106868106.
3. (R)-Methylmalonyl-CoA <=> Succinyl-CoA (R00833, EC 5.4.99.2). Catalysed by methylmalonyl-CoA mutase: 106881069.

[UDP-Glc biosynthesis, Glc => UDP-Glc (module M00549, complete in this genome)]
1. alpha-D-Glucose <=> alpha-D-Glucose 6-phosphate. Reaction R01786 (106867655, 106877604, 106878013), as in step 1 of module M00001.
2. alpha-D-Glucose 6-phosphate <=> D-Glucose 1-phosphate. D-Glucose 1-phosphate <=> alpha-D-Glucose 6-phosphate (R00959, EC 5.4.2.2). Catalysed by phosphoglucomutase: 106876411; phosphoglucomutase / phosphopentomutase: 106870409.
3. D-Glucose 1-phosphate <=> UDP-glucose. UTP + D-Glucose 1-phosphate <=> Diphosphate + UDP-glucose (R00289, EC 2.7.7.9). Catalysed by UTP--glucose-1-phosphate uridylyltransferase: 106875382, 106883902.

[Betaine biosynthesis, choline => betaine (module M00555, complete in this genome)]
1. Choline <=> Betaine aldehyde. Choline + Acceptor <=> Betaine aldehyde + Reduced acceptor (R01025, EC 1.1.99.1). Catalysed by choline dehydrogenase: 106867067.
2. Betaine aldehyde <=> Betaine. Betaine aldehyde + NAD+ + H2O <=> Betaine + NADH + 2 H+ (R02565, EC 1.2.1.8). Catalysed by aldehyde dehydrogenase family 7 member A1: 106871909. Alternatively: Betaine aldehyde + NADP+ + H2O <=> Betaine + NADPH + 2 H+ (R02566, EC 1.2.1.8). Catalysed by aldehyde dehydrogenase family 7 member A1: 106871909.

[Phosphatidylcholine (PC) biosynthesis, choline => PC (module M00090, complete in this genome)]
1. Choline <=> Choline phosphate. ATP + Choline <=> ADP + Choline phosphate (R01021, EC 2.7.1.32). Catalysed by choline/ethanolamine kinase: 106869288.
2. Choline phosphate <=> CDP-choline. CTP + Choline phosphate <=> Diphosphate + CDP-choline (R01890, EC 2.7.7.15). Catalysed by choline-phosphate cytidylyltransferase: 106882695.
3. CDP-choline <=> Phosphatidylcholine. CDP-choline + 1,2-Diacyl-sn-glycerol <=> CMP + Phosphatidylcholine (R01321, EC 2.7.8.2). Catalysed by choline/ethanolamine phosphotransferase: 106867824.

[Phosphatidylethanolamine (PE) biosynthesis, ethanolamine => PE (module M00092, complete in this genome)]
1. Ethanolamine <=> Ethanolamine phosphate. ATP + Ethanolamine <=> ADP + Ethanolamine phosphate (R01468, EC 2.7.1.82). Catalysed by ethanolamine kinase: 106871376; choline/ethanolamine kinase: 106869288.
2. Ethanolamine phosphate <=> CDP-ethanolamine. CTP + Ethanolamine phosphate <=> Diphosphate + CDP-ethanolamine (R02038, EC 2.7.7.14). Catalysed by ethanolamine-phosphate cytidylyltransferase: 106869982.
3. CDP-ethanolamine <=> Phosphatidylethanolamine. CDP-ethanolamine + 1,2-Diacyl-sn-glycerol <=> CMP + Phosphatidylethanolamine (R02057, EC 2.7.8.1). Catalysed by ethanolaminephosphotransferase: 106883588; choline/ethanolamine phosphotransferase: 106867824.

[Glycogen biosynthesis, glucose-1P => glycogen/starch (module M00854, complete in this genome)]
1. D-Glucose 1-phosphate <=> UDP-glucose. Reaction R00289 (106875382, 106883902), as in step 3 of module M00549.
2. UDP-glucose <=> Amylose. UDP-glucose + Amylose <=> UDP + Amylose (R00292, EC 2.4.1.11). Catalysed by glycogen synthase: 106882342; glycogenin: 106872431.
3. From the substrate of step 1: D-Glucose 1-phosphate <=> ADP-glucose. Reaction R00948. No gene is listed for this step.
4. ADP-glucose <=> Amylose. Reaction R02421. No gene is listed for this step.
5. Amylose <=> Starch (R02110, EC 2.4.1.18). Catalysed by 1,4-alpha-glucan branching enzyme: 106871134.

[Lipoic acid biosynthesis, animals and bacteria, octanoyl-ACP => dihydrolipoyl-H => dihydrolipoyl-E2 (module M00883, complete in this genome)]
1. Octanoyl-[acp] <=> [Glycine cleavage system H]-N6-octanoyl-L-lysine. Octanoyl-[acp] + Glycine cleavage system H <=> [Glycine cleavage system H]-N6-octanoyl-L-lysine + Acyl-carrier protein (R12428, EC 2.3.1.181). Catalysed by lipoyl(octanoyl) transferase 2: 106881713.
2. [Glycine cleavage system H]-N6-octanoyl-L-lysine <=> Dihydrolipoylprotein. [Glycine cleavage system H]-N6-octanoyl-L-lysine + [Fe-S] cluster scaffold protein carrying a [4Fe-4S]2+ cluster + 2 S-Adenosyl-L-methionine + 2 Reduced [2Fe-2S] ferredoxin + 8 H+ <=> Dihydrolipoylprotein + [Fe-S] cluster scaffold protein + 2 Hydrogen sulfide + 4 Fe2+ + 2 L-Methionine + 2 5'-Deoxyadenosine + 2 Oxidized [2Fe-2S] ferredoxin (R12424, EC 2.8.1.8). Catalysed by lipoyl synthase: 106877879.
3. Dihydrolipoylprotein <=> Enzyme N6-(dihydrolipoyl)lysine. Dihydrolipoylprotein + Lipoyl-carrier protein E2 <=> Glycine cleavage system H + Enzyme N6-(dihydrolipoyl)lysine (R12432, EC 2.3.1.204). Catalysed by lipoyltransferase 1: 106883160.

[GDP-Man biosynthesis, Man => GDP-Man (module M01015, complete in this genome)]
1. D-Mannose <=> D-Mannose 6-phosphate. ATP + D-Mannose <=> ADP + D-Mannose 6-phosphate (R01326, EC 2.7.1.1). Catalysed by hexokinase: 106867655, 106877604, 106878013.
2. D-Mannose 6-phosphate <=> D-Mannose 1-phosphate (R01818, EC 5.4.2.8). Catalysed by phosphomannomutase: 106878409.
3. D-Mannose 1-phosphate <=> GDP-mannose. GTP + D-Mannose 1-phosphate <=> Diphosphate + GDP-mannose (R00885, EC 2.7.7.13). Catalysed by mannose-1-phosphate guanylyltransferase: 106870705, 106883859.

[GABA biosynthesis, eukaryotes, putrescine => GABA (module M00135, complete in this genome)]
1. Putrescine <=> N-Acetylputrescine. Reaction R01156. No gene is listed for this step.
2. N-Acetylputrescine <=> N4-Acetylaminobutanal. N-Acetylputrescine + H2O + Oxygen <=> N4-Acetylaminobutanal + Ammonia + Hydrogen peroxide (R04025, EC 1.4.3.4). Catalysed by monoamine oxidase: 106869901, 106875270, 106881277.
3. N4-Acetylaminobutanal <=> 4-Acetamidobutanoate. N4-Acetylaminobutanal + NAD+ + H2O <=> 4-Acetamidobutanoate + NADH + H+ (R05050, EC 1.2.1.3). Catalysed by aldehyde dehydrogenase (NAD+): 106868785, 106872010, 106875588, 106876776; aldehyde dehydrogenase family 9 member A1: 106875644; aldehyde dehydrogenase family 7 member A1: 106871909.
4. 4-Acetamidobutanoate <=> 4-Aminobutanoate. Reaction R01987. No gene is listed for this step.

[Glutathione biosynthesis, glutamate => glutathione (module M00118, complete in this genome)]
1. L-Glutamate <=> gamma-L-Glutamyl-L-cysteine. ATP + L-Glutamate + L-Cysteine <=> ADP + Orthophosphate + gamma-L-Glutamyl-L-cysteine (R00894, EC 6.3.2.2). Catalysed by glutamate---cysteine ligase catalytic subunit: 106880049, 106880052, 106880152, 106882435; glutamate---cysteine ligase regulatory subunit: 106872290.
2. gamma-L-Glutamyl-L-cysteine <=> Glutathione. ATP + gamma-L-Glutamyl-L-cysteine + Glycine <=> ADP + Orthophosphate + Glutathione (R00497, EC 6.3.2.3). Catalysed by glutathione synthase: 106868294.

[Sphingosine degradation (module M00100, complete in this genome)]
1. Sphingosine <=> Sphingosine 1-phosphate. Sphingosine + ATP <=> Sphingosine 1-phosphate + ADP (R01926, EC 2.7.1.91). Catalysed by sphingosine kinase: 106875475.
2. Sphingosine 1-phosphate <=> Ethanolamine phosphate. Sphingosine 1-phosphate <=> Ethanolamine phosphate + Hexadecenal (R06516, EC 4.1.2.27). Catalysed by sphinganine-1-phosphate aldolase: 106879041.

[Glycogen degradation, glycogen => glucose-6P (module M00855, complete in this genome)]
1. Starch <=> D-Glucose 1-phosphate. Starch + Orthophosphate <=> Amylose + D-Glucose 1-phosphate (R02111, EC 2.4.1.1). Catalysed by glycogen phosphorylase: 106872185, 106875821, 106875826; glycogen debranching enzyme: 106878848.
2. D-Glucose 1-phosphate <=> D-Glucose 6-phosphate (R08639, EC 5.4.2.2). Catalysed by phosphoglucomutase: 106876411.

[GDP-L-Fuc biosynthesis, GDP-Man => GDP-L-Fuc (module M01016, complete in this genome)]
1. GDP-mannose <=> GDP-4-dehydro-6-deoxy-D-mannose. GDP-mannose <=> GDP-4-dehydro-6-deoxy-D-mannose + H2O (R00888, EC 4.2.1.47). Catalysed by GDPmannose 4,6-dehydratase: 106879805.
2. GDP-4-dehydro-6-deoxy-D-mannose <=> GDP-L-fucose. GDP-L-fucose + NADP+ <=> GDP-4-dehydro-6-deoxy-D-mannose + NADPH + H+ (R05692, EC 1.1.1.271). Catalysed by GDP-L-fucose synthase: 106877029.

[GDP-L-Fuc biosynthesis, L-Fuc => GDP-L-Fuc (module M01001, complete in this genome)]
1. L-Fucose <=> L-Fucose 1-phosphate. ATP + L-Fucose <=> ADP + L-Fucose 1-phosphate (R03161, EC 2.7.1.52). Catalysed by fucokinase: 106872675.
2. L-Fucose 1-phosphate <=> GDP-L-fucose. GTP + L-Fucose 1-phosphate <=> Diphosphate + GDP-L-fucose (R01951, EC 2.7.7.30). Catalysed by fucose-1-phosphate guanylyltransferase: 106880712.

[GPI-anchor biosynthesis, core oligosaccharide (module M00065, partly present)]
1. 1-Phosphatidyl-D-myo-inositol <=> (GlcNAc)1 (Ino-P)1. UDP-N-acetyl-D-glucosamine + 1-Phosphatidyl-D-myo-inositol <=> UDP + G00143 (R05916, EC 2.4.1.198). Catalysed by phosphatidylinositol N-acetylglucosaminyltransferase subunit A: 106879177; phosphatidylinositol N-acetylglucosaminyltransferase subunit H: 106879936; phosphatidylinositol N-acetylglucosaminyltransferase subunit C: 106882874; phosphatidylinositol N-acetylglucosaminyltransferase subunit Q: 106869312; phosphatidylinositol N-acetylglucosaminyltransferase subunit P: 106880137; dolichol phosphate-mannose biosynthesis regulatory protein: 106878712.
2. (GlcNAc)1 (Ino-P)1 <=> (GlcN)1 (Ino-P)1. G00143 + H2O <=> G00144 + Acetate (R05917, EC 3.5.1.89). Catalysed by N-acetylglucosaminylphosphatidylinositol deacetylase: 106871685.
3. (GlcN)1 (Ino-P)1 <=> (GlcN)1 (Ino(acyl)-P)1. G00144 + Palmitoyl-CoA <=> G00145 + CoA (R05918, EC 2.3.-.-). Catalysed by glucosaminylphosphatidylinositol acyltransferase: 106876568.
4. (GlcN)1 (Ino(acyl)-P)1 <=> (GlcN)1 (Ino(acyl)-P)1 (Man)1. Dolichyl phosphate D-mannose + G00145 <=> Dolichyl phosphate + G00146 (R05919, EC 2.4.1.-). Catalysed by GPI mannosyltransferase 1 subunit M: 106884089; GPI mannosyltransferase 1 subunit X: 106882807.
5. (GlcN)1 (Ino(acyl)-P)1 (Man)1 <=> (GlcN)1 (Ino(acyl)-P)1 (Man)2. G00146 + Dolichyl phosphate D-mannose <=> G13128 + Dolichyl phosphate (R12350, EC 2.4.1.-). Catalysed by GPI mannosyltransferase 2: 106868580.
6. (GlcN)1 (Ino(acyl)-P)1 (Man)2 <=> (GlcN)1 (Ino(acyl)-P)1 (Man)2 (EtN)1 (P)1. G13128 + Phosphatidylethanolamine <=> G00148 + 1,2-Diacyl-sn-glycerol (R12351, EC 2.7.-.-). Catalysed by GPI ethanolamine phosphate transferase 1: 106870683.
7. (GlcN)1 (Ino(acyl)-P)1 (Man)2 (EtN)1 (P)1 <=> (GlcN)1 (Ino(acyl)-P)1 (Man)3 (EtN)1 (P)1. Dolichyl phosphate D-mannose + G00148 <=> Dolichyl phosphate + G00149 (R05922, EC 2.4.1.-). Catalysed by GPI mannosyltransferase 3: 106878051.
8. (GlcN)1 (Ino(acyl)-P)1 (Man)3 (EtN)1 (P)1 <=> (GlcN)1 (Ino(acyl)-P)1 (Man)3 (EtN)2 (P)2. Phosphatidylethanolamine + G00149 <=> 1,2-Diacyl-sn-glycerol + G13044 (R08107, EC 2.7.-.-). Catalysed by GPI ethanolamine phosphate transferase 2/3 subunit F: 106873175; GPI ethanolamine phosphate transferase 3 subunit O: 106877410.
9. (GlcN)1 (Ino(acyl)-P)1 (Man)3 (EtN)2 (P)2 <=> (GlcN)1 (Ino(acyl)-P)1 (Man)3 (EtN)3 (P)3. Phosphatidylethanolamine + G13044 <=> 1,2-Diacyl-sn-glycerol + G13152 (R12702, EC 2.7.-.-). Catalysed by GPI ethanolamine phosphate transferase 2/3 subunit F: 106873175; ethanolamine phosphate transferase 2 subunit G: 106876241.

[Glucuronate pathway (uronate pathway) (module M00014, partly present)]
1. UDP-glucose <=> UDP-glucuronate. UDP-glucose + H2O + 2 NAD+ <=> UDP-glucuronate + 2 NADH + 2 H+ (R00286, EC 1.1.1.22). Catalysed by UDPglucose 6-dehydrogenase: 106872643.
2. UDP-glucuronate <=> beta-D-Glucuronoside. UDP-glucuronate + ROH <=> UDP + beta-D-Glucuronoside (R01383, EC 2.4.1.17). Catalysed by glucuronosyltransferase: 106873623, 106873625, 106874261, 106874262.
3. beta-D-Glucuronoside <=> D-Glucuronate. H2O + beta-D-Glucuronoside <=> D-Glucuronate + Alcohol (R01478, EC 3.2.1.31). Catalysed by beta-glucuronidase: 106874416.
4. D-Glucuronate <=> L-Gulonate. Reaction R01481. No gene is listed for this step.
5. L-Gulonate <=> 3-Dehydro-L-gulonate. L-Gulonate + NAD+ <=> 3-Dehydro-L-gulonate + NADH + H+ (R02640, EC 1.1.1.45). Catalysed by L-gulonate 3-dehydrogenase: 106873772.
6. 3-Dehydro-L-gulonate <=> L-Xylulose. Reaction R01905. No gene is listed for this step.
7. L-Xylulose <=> Xylitol. Xylitol + NADP+ <=> L-Xylulose + NADPH + H+ (R01904, EC 1.1.1.10). Catalysed by L-xylulose reductase: 106868755.
8. Xylitol <=> D-Xylulose. Xylitol + NAD+ <=> D-Xylulose + NADH + H+ (R01896, EC 1.1.1.14). Catalysed by L-iditol 2-dehydrogenase: 106878309.
9. D-Xylulose <=> D-Xylulose 5-phosphate. ATP + D-Xylulose <=> ADP + D-Xylulose 5-phosphate (R01639, EC 2.7.1.17). Catalysed by xylulokinase: 106877134.

[Photorespiration (module M00532, partly present)]
1. D-Ribulose 1,5-bisphosphate <=> 2-Phosphoglycolate + 3-Phospho-D-glycerate. Reaction R03140. No gene is listed for this step.
2. 2-Phosphoglycolate <=> Glycolate. 2-Phosphoglycolate + H2O <=> Glycolate + Orthophosphate (R01334, EC 3.1.3.18). Catalysed by phosphoglycolate phosphatase: 106870490.
3. Glycolate + Oxygen <=> Glyoxylate + Hydrogen peroxide. Reaction R00475. No gene is listed for this step.
4. Hydrogen peroxide => Oxygen. 2 Hydrogen peroxide <=> Oxygen + 2 H2O (R00009, EC 1.11.1.6). Catalysed by catalase: 106878775.
5. From the product of step 3: Glyoxylate + L-Glutamate <=> 2-Oxoglutarate + Glycine. Glycine + 2-Oxoglutarate <=> Glyoxylate + L-Glutamate (R00372, EC 2.6.1.44). Catalysed by alanine-glyoxylate transaminase / (R)-3-amino-2-methylpropionate-pyruvate transaminase: 106882838.
Alternative to step 5: Glyoxylate <=> Glycine. L-Alanine + Glyoxylate <=> Pyruvate + Glycine (R00369, EC 2.6.1.44). Catalysed by alanine-glyoxylate transaminase / (R)-3-amino-2-methylpropionate-pyruvate transaminase: 106882838.
6. Glycine <=> L-Serine. Reaction R00945 (106870603, 106879889), as in step 1 of module M00141.
7. L-Serine + Glyoxylate <=> Hydroxypyruvate + Glycine. Reaction R00588. No gene is listed for this step.
8. Hydroxypyruvate <=> D-Glycerate. D-Glycerate + NAD+ <=> Hydroxypyruvate + NADH + H+ (R01388, EC 1.1.1.81). Catalysed by glyoxylate/hydroxypyruvate reductase: 106873317, 106874184, 106880959. Alternatively: D-Glycerate + NADP+ <=> Hydroxypyruvate + NADPH + H+ (R01392, EC 1.1.1.79, 1.1.1.81). Catalysed by glyoxylate/hydroxypyruvate reductase: 106873317, 106874184, 106880959.
9. D-Glycerate <=> 3-Phospho-D-glycerate. Reaction R01514. No gene is listed for this step.
10. From the product of step 7: Glycine <=> Ammonia. Reaction R01221 (106880430, 106870829, 106871168, 106871511), as in step 4 of module M00621.

[De novo pyrimidine biosynthesis, glutamine (+ PRPP) => UMP (module M00051, partly present)]
1. L-Glutamine <=> Carbamoyl phosphate. 2 ATP + L-Glutamine + HCO3- + H2O <=> 2 ADP + Orthophosphate + L-Glutamate + Carbamoyl phosphate (R00575, EC 6.3.5.5). Catalysed by carbamoyl-phosphate synthase / aspartate carbamoyltransferase / dihydroorotase: 106882594.
2. Carbamoyl phosphate <=> N-Carbamoyl-L-aspartate. Carbamoyl phosphate + L-Aspartate <=> Orthophosphate + N-Carbamoyl-L-aspartate (R01397, EC 2.1.3.2). Catalysed by carbamoyl-phosphate synthase / aspartate carbamoyltransferase / dihydroorotase: 106882594.
3. N-Carbamoyl-L-aspartate <=> (S)-Dihydroorotate. (S)-Dihydroorotate + H2O <=> N-Carbamoyl-L-aspartate (R01993, EC 3.5.2.3). Catalysed by carbamoyl-phosphate synthase / aspartate carbamoyltransferase / dihydroorotase: 106882594.
4. (S)-Dihydroorotate <=> Orotate. (S)-Dihydroorotate + Quinone <=> Orotate + Hydroquinone (R01868, EC 1.3.5.2). Catalysed by dihydroorotate dehydrogenase: 106880023.
5. Orotate + 5-Phospho-alpha-D-ribose 1-diphosphate <=> Orotidine 5'-phosphate. Orotidine 5'-phosphate + Diphosphate <=> Orotate + 5-Phospho-alpha-D-ribose 1-diphosphate (R01870, EC 2.4.2.10). Catalysed by uridine monophosphate synthetase: 106884092.
6. Orotidine 5'-phosphate <=> UMP. Orotidine 5'-phosphate <=> UMP + CO2 (R00965, EC 4.1.1.23). Catalysed by uridine monophosphate synthetase: 106884092.

[Malonate semialdehyde pathway, propanoyl-CoA => acetyl-CoA (module M00013, partly present)]
1. Propanoyl-CoA <=> Propenoyl-CoA. Electron-transferring flavoprotein + Propanoyl-CoA <=> Reduced electron-transferring flavoprotein + Propenoyl-CoA (R04432, EC 1.3.8.1). Catalysed by butyryl-CoA dehydrogenase: 106874336. Alternatively: Propanoyl-CoA + Oxygen <=> Propenoyl-CoA + Hydrogen peroxide (R12356, EC 1.3.3.6). Catalysed by acyl-CoA oxidase: 106871617, 106883939.
2. Propenoyl-CoA <=> 3-Hydroxypropionyl-CoA. 3-Hydroxypropionyl-CoA <=> Propenoyl-CoA + H2O (R03045, EC 4.2.1.17). Catalysed by enoyl-CoA hydratase: 106872368; enoyl-CoA hydratase / long-chain 3-hydroxyacyl-CoA dehydrogenase: 106883270.
3. 3-Hydroxypropionyl-CoA <=> 3-Hydroxypropanoate. 3-Hydroxypropanoate + CoA <=> 3-Hydroxypropionyl-CoA + H2O (R03158, EC 3.1.2.4). Catalysed by 3-hydroxyisobutyryl-CoA hydrolase: 106869583.
4. 3-Hydroxypropanoate <=> 3-Oxopropanoate. Reaction R01608. No gene is listed for this step.
5. 3-Oxopropanoate <=> Acetyl-CoA. 3-Oxopropanoate + CoA + NAD+ <=> Acetyl-CoA + CO2 + NADH + H+ (R00705, EC 1.2.1.18, 1.2.1.27). Catalysed by malonate-semialdehyde dehydrogenase (acetylating) / methylmalonate-semialdehyde dehydrogenase: 106879407. Alternatively: 3-Oxopropanoate + CoA + NADP+ <=> Acetyl-CoA + CO2 + NADPH + H+ (R00706, EC 1.2.1.18). Catalysed by malonate-semialdehyde dehydrogenase (acetylating) / methylmalonate-semialdehyde dehydrogenase: 106879407.

[N-glycan biosynthesis, complex type (module M00075, partly present)]
1. (GlcNAc)3 (Man)5 (Asn)1 <=> (GlcNAc)3 (Man)3 (Asn)1. G00013 + 2 H2O <=> G00014 + 2 alpha-D-Mannose (R05984, EC 3.2.1.114). Catalysed by alpha-mannosidase II: 106875435, 106875688.
2. (GlcNAc)3 (Man)3 (Asn)1 <=> (GlcNAc)4 (Man)3 (Asn)1. UDP-N-acetyl-D-glucosamine + G00014 <=> UDP + G00015 (R05985, EC 2.4.1.143). Catalysed by alpha-1,6-mannosyl-glycoprotein beta-1,2-N-acetylglucosaminyltransferase: 106880532.
3. (GlcNAc)4 (Man)3 (Asn)1 <=> (GlcNAc)5 (Man)3 (Asn)1. Reaction R05986. No gene is listed for this step.
4. From the product of step 2: (GlcNAc)4 (Man)3 (Asn)1 <=> (GlcNAc)5 (Man)3 (Asn)1. UDP-N-acetyl-D-glucosamine + G00015 <=> UDP + G00020 (R05987, EC 2.4.1.145). Catalysed by alpha-1,3-mannosylglycoprotein beta-1,4-N-acetylglucosaminyltransferase A/B: 106871368.
5. (GlcNAc)5 (Man)3 (Asn)1 <=> (GlcNAc)6 (Man)3 (Asn)1. UDP-N-acetyl-D-glucosamine + G00020 <=> UDP + G00021 (R05991, EC 2.4.1.155). Catalysed by alpha-1,3(6)-mannosylglycoprotein beta-1,6-N-acetyl-glucosaminyltransferase: 106880226.
6. (GlcNAc)6 (Man)3 (Asn)1 <=> (GlcNAc)7 (Man)3 (Asn)1. Reaction R05992. No gene is listed for this step.
7. From the product of step 2: (GlcNAc)4 (Man)3 (Asn)1 <=> Core fucose. GDP-L-fucose + G00015 <=> GDP + Core fucose (R05988, EC 2.4.1.68). Catalysed by glycoprotein 6-alpha-L-fucosyltransferase: 106882187.
8. Core fucose <=> (Gal)2 (GlcNAc)4 (LFuc)1 (Man)3 (Asn)1. 2 UDP-D-galactose + Core fucose <=> 2 UDP + G00017 (R05989, EC 2.4.1.38). Catalysed by beta-1,4-galactosyltransferase 3: 106871325.
9. (Gal)2 (GlcNAc)4 (LFuc)1 (Man)3 (Asn)1 <=> DS 3. Reaction R05990. No gene is listed for this step.

[beta-Oxidation, peroxisome, tri/dihydroxycholestanoyl-CoA => choloyl/chenodeoxycholoyl-CoA (module M00862, partly present)]
1. (25S)-3alpha,7alpha,12alpha-Trihydroxy-5beta-cholestan-26-oyl-CoA <=> (24E)-3alpha,7alpha,12alpha-Trihydroxy-5beta-cholest-24-enoyl-CoA. Reaction R08735. No gene is listed for this step.
2. (24E)-3alpha,7alpha,12alpha-Trihydroxy-5beta-cholest-24-enoyl-CoA <=> (24R,25R)-3alpha,7alpha,12alpha,24-Tetrahydroxy-5beta-cholestanoyl-CoA. (24R,25R)-3alpha,7alpha,12alpha,24-Tetrahydroxy-5beta-cholestanoyl-CoA <=> (24E)-3alpha,7alpha,12alpha-Trihydroxy-5beta-cholest-24-enoyl-CoA + H2O (R04813, EC 4.2.1.107). Catalysed by (3R)-3-hydroxyacyl-CoA dehydrogenase / 3a,7a,12a-trihydroxy-5b-cholest-24-enoyl-CoA hydratase / enoyl-CoA hydratase 2: 106871734.
3. (24R,25R)-3alpha,7alpha,12alpha,24-Tetrahydroxy-5beta-cholestanoyl-CoA <=> 3alpha,7alpha,12alpha-Trihydroxy-5beta-24-oxocholestanoyl-CoA. (24R,25R)-3alpha,7alpha,12alpha,24-Tetrahydroxy-5beta-cholestanoyl-CoA + NAD+ <=> 3alpha,7alpha,12alpha-Trihydroxy-5beta-24-oxocholestanoyl-CoA + NADH + H+ (R04812, EC 1.1.1.-). Catalysed by (3R)-3-hydroxyacyl-CoA dehydrogenase / 3a,7a,12a-trihydroxy-5b-cholest-24-enoyl-CoA hydratase / enoyl-CoA hydratase 2: 106871734.
4. 3alpha,7alpha,12alpha-Trihydroxy-5beta-24-oxocholestanoyl-CoA <=> Choloyl-CoA. Propanoyl-CoA + Choloyl-CoA <=> CoA + 3alpha,7alpha,12alpha-Trihydroxy-5beta-24-oxocholestanoyl-CoA (R03719, EC 2.3.1.176). Catalysed by sterol carrier protein 2: 106877352.
5. New starting compound: (25S)-3alpha,7alpha-Dihydroxy-5beta-cholestanoyl-CoA <=> (24E)-3alpha,7alpha-Dihydroxy-5beta-cholest-24-enoyl-CoA. Reaction R08740. No gene is listed for this step.
6. (24E)-3alpha,7alpha-Dihydroxy-5beta-cholest-24-enoyl-CoA <=> (24R,25R)-3alpha,7alpha,24-Trihydroxy-5beta-cholestanoyl-CoA. (24E)-3alpha,7alpha-Dihydroxy-5beta-cholest-24-enoyl-CoA + H2O <=> (24R,25R)-3alpha,7alpha,24-Trihydroxy-5beta-cholestanoyl-CoA (R04809, EC 4.2.1.107). Catalysed by (3R)-3-hydroxyacyl-CoA dehydrogenase / 3a,7a,12a-trihydroxy-5b-cholest-24-enoyl-CoA hydratase / enoyl-CoA hydratase 2: 106871734.
7. (24R,25R)-3alpha,7alpha,24-Trihydroxy-5beta-cholestanoyl-CoA <=> 3alpha,7alpha-Dihydroxy-5beta-24-oxocholestanoyl-CoA. (24R,25R)-3alpha,7alpha,24-Trihydroxy-5beta-cholestanoyl-CoA + NAD+ <=> 3alpha,7alpha-Dihydroxy-5beta-24-oxocholestanoyl-CoA + NADH + H+ (R04810, EC 1.1.1.-). Catalysed by (3R)-3-hydroxyacyl-CoA dehydrogenase / 3a,7a,12a-trihydroxy-5b-cholest-24-enoyl-CoA hydratase / enoyl-CoA hydratase 2: 106871734.
8. 3alpha,7alpha-Dihydroxy-5beta-24-oxocholestanoyl-CoA <=> Chenodeoxycholoyl-CoA. Propanoyl-CoA + Chenodeoxycholoyl-CoA <=> CoA + 3alpha,7alpha-Dihydroxy-5beta-24-oxocholestanoyl-CoA (R04811, EC 2.3.1.176). Catalysed by sterol carrier protein 2: 106877352.

[Heme biosynthesis, bacteria, glutamyl-tRNA => coproporphyrin III => heme (module M00926, partly present)]
1. L-Glutamyl-tRNA(Glu) <=> (S)-4-Amino-5-oxopentanoate. Reaction R04109. No gene is listed for this step.
2. (S)-4-Amino-5-oxopentanoate <=> 5-Aminolevulinate. Reaction R02272. No gene is listed for this step.
3. 5-Aminolevulinate <=> Porphobilinogen. Reaction R00036 (106870329), as in step 2 of module M00868.
4. Porphobilinogen <=> Hydroxymethylbilane. Reaction R00084 (106880242), as in step 3 of module M00868.
5. Hydroxymethylbilane <=> Uroporphyrinogen III. Reaction R03165 (106868329), as in step 4 of module M00868.
6. Uroporphyrinogen III <=> Coproporphyrinogen III. Reaction R03197 (106868090), as in step 5 of module M00868.
7. Coproporphyrinogen III <=> Coproporphyrin III. Coproporphyrinogen III + 3 Oxygen <=> Coproporphyrin III + 3 Hydrogen peroxide (R04178, EC 1.3.3.15). Catalysed by protoporphyrinogen/coproporphyrinogen III oxidase: 106873258.
8. Coproporphyrin III <=> Fe-coproporphyrin III. Fe-coproporphyrin III + 2 H+ <=> Coproporphyrin III + Fe2+ (R11329, EC 4.99.1.9). Catalysed by protoporphyrin/coproporphyrin ferrochelatase: 106873668.
9. Fe-coproporphyrin III <=> Heme. Reaction R11522. No gene is listed for this step.

[NAD biosynthesis, tryptophan => quinolinate => NAD (module M00912, partly present)]
1. L-Tryptophan <=> L-Formylkynurenine. L-Tryptophan + Oxygen <=> L-Formylkynurenine (R00678, EC 1.13.11.11). Catalysed by tryptophan 2,3-dioxygenase: 106876061.
2. L-Formylkynurenine <=> L-Kynurenine. L-Formylkynurenine + H2O <=> Formate + L-Kynurenine (R01959, EC 3.5.1.9). Catalysed by arylformamidase: 106877803.
3. L-Kynurenine <=> 3-Hydroxy-L-kynurenine. L-Kynurenine + Oxygen + NADPH + H+ <=> 3-Hydroxy-L-kynurenine + NADP+ + H2O (R01960, EC 1.14.13.9). Catalysed by kynurenine 3-monooxygenase: 106873306.
4. 3-Hydroxy-L-kynurenine <=> 3-Hydroxyanthranilate. Reaction R02668. No gene is listed for this step.
5. 3-Hydroxyanthranilate <=> 2-Amino-3-carboxymuconate semialdehyde. Reaction R02665. No gene is listed for this step.
